One subsystem of universe_draft (cdanielmachado/carveme), a genome-scale metabolic model of an organism or community that the file does not name: 6 reactions.
The model file names no subsystems; reactions are grouped by the subsystem or pathway that their identifiers have in BiGG, VMH, KEGG or MetaCyc, so a group may be only a fragment of its pathway.

1. Rhamnosyltransferase (LPS O16 antigen biosynthesis)
   DTDP-L-rhamnose + Undecaprenyl diphospho N-acetyl-glucosamine ⇌ DTDP + H+ + Rhamanosyl-N-acetylglucosamyl-undecaprenyl diphosphate  (cytosol)

2. Galactofuranose transferse (M tb)
   H2O + Rhamanosyl-N-acetylglucosamyl-undecaprenyl diphosphate + 30 UDP-D-galacto-1,4-furanose ⇌ 30 H+ + 30 UDP + Galactofuranosyl(30)-rhamanosyl-N-acetylglucosamyl-undecaprenyl diphosphate (M tb)  (cytosol)

3. Arabinofuranosyl transferase (M tb)
   Decaprenylphosphoryl-beta-D-arabinofuranose + Galactofuranosyl(30)-rhamanosyl-N-acetylglucosamyl-undecaprenyl diphosphate (M tb) ⇌ (E,E,E,E,E,E,E,Z,Z) decaprenyl phosphate + Arabinofuranose-galactofuranosyl(30)-rhamanosyl-N-acetylglucosamyl-undecaprenyl diphosphate (M tb)  (cytosol)

4. Phosphoribose transferase (undecaprenyl phosphate)
   5-Phospho-alpha-D-ribose 1-diphosphate + (E,E,E,E,E,E,E,Z,Z) decaprenyl phosphate ⇌ Diphosphate + Decaprenylphosphoryl-beta-D-5-phosphoribose  (cytosol)

5. DCPDPP
   H2O + Decaprenylphosphoryl-beta-D-5-phosphoribose ⇌ Phosphate + Decaprenylphosphoryl-beta-D-5-ribose  (cytosol)

6. Decaprenylphosphoryl  ribose, arabinofuranose isomerization
   Decaprenylphosphoryl-beta-D-5-ribose ⇌ Decaprenylphosphoryl-beta-D-arabinofuranose  (cytosol)

Subsystem: Arabinogalactan biosynthesis